One subsystem of 2702.191 (emmamglass/Gardnerella_Pangenome), a genome-scale metabolic model of Gardnerella vaginalis: 40 reactions and 54 genes.
The model file names no subsystems; reactions are grouped by the subsystem or pathway that their identifiers have in BiGG, VMH, KEGG or MetaCyc, so a group may be only a fragment of its pathway.
Gene identifiers with a prefix, such as gvg:HMPREF0421_20750, appear to be sequence matches in KEGG and can belong to other species.

1. ODCase, EC 4.1.1.23
   Orotidylic acid + H+ => CO2 + UMP  (cytosol)
   Genes: gvg:HMPREF0421_20750 or gvh:HMPREF9231_0805

2. Ump Kinase, EC 2.7.4.14, 2.7.4.22, 2.7.4.4
   ATP + H+ + UMP <=> ADP + UDP  (cytosol)
   Genes: ske:Sked_19860 or gvg:HMPREF0421_20809

3. Rxnqt-4150, EC 3.1.3.5
   H2O + UMP => Phosphate + Uridine  (cytosol)
   Genes: bih:BIP78_1623

4. Cytidine Deaminase, EC 3.5.4.5
   Cytidine + H2O + H+ <=> Uridine + NH3  (cytosol)
   Genes: mcu:HMPREF0573_11778

5. Uridine:Phosphate Alpha-D-Ribosyltransferase, EC 2.4.2.2, 2.4.2.3
   Phosphate + Uridine <=> Uracil + Ribose 1-phosphate  (cytosol)
   Genes: psyt:DSAG12_03462

6. UMP diphosphorylase, EC 2.4.2.9
   Uracil + PRPP => PPi + H+ + UMP  (cytosol)
   Genes: gvg:HMPREF0421_20089

7. deoxyuridine:orthophosphate 2-deoxy-D-ribosyltransferase, EC 2.4.2.1, 2.4.2.23, 2.4.2.3
   Phosphate + Deoxyuridine <=> deoxyribose-1-phosphate + Uracil  (cytosol)
   Genes: psyt:DSAG12_03462

8. Deoxycytidine Triphosphate:Dna Deoxynucleotidyltransferase (Dna-Directed), EC 2.7.7.7
   PPi => dCTP  (cytosol)
   Genes: gvg:HMPREF0421_20519 or gvh:HMPREF9231_0991 or rto:RTO_01860 or gvh:HMPREF9231_0002 or gvh:HMPREF9231_1282 or sti:Sthe_0940 or hcv:FTV88_1571 or hho:HydHO_0530 or sphd:HY78_02190 or gvg:HMPREF0421_20044 or gvg:HMPREF0421_21184 or acg:AWM71_02820 or gvh:HMPREF9231_0826

9. Dctp Deaminase, EC 3.5.4.13
   H2O + H+ + dCTP <=> NH3 + dUTP  (cytosol)
   Genes: gvg:HMPREF0421_20194

10. Dutp Pyrophosphatase, EC 3.6.1.19, 3.6.1.23
   dUTP + H2O => dUMP + PPi + 2 H+  (cytosol)
   Genes: gvh:HMPREF9231_1158 or cst:CLOST_0588 or gvg:HMPREF0421_20624 or hadh:FRZ61_49710

11. 5,10-Methylenetetrahydrofolate:dUMP C-methyltransferase, EC 2.1.1.45
   5-10-Methylenetetrahydrofolate + dUMP => dTMP + Dihydrofolate  (cytosol)
   Genes: gvg:HMPREF0421_20547

12. Thymidylate Kinase, EC 2.7.4.12, 2.7.4.13, 2.7.4.9
   ATP + H+ + dTMP <=> dTDP + ADP  (cytosol)
   Genes: gvh:HMPREF9231_1283

13. 5'-nucleotidase (dTMP), EC 3.1.3.35, 3.1.3.5
   H2O + dTMP => Thymidine + Phosphate  (cytosol)
   Genes: bih:BIP78_1623

14. ATP:dUMP phosphotransferase, EC 2.7.4.4, 2.7.4.9
   ATP + H+ + dUMP <=> ADP + dUDP  (cytosol)
   Genes: gvh:HMPREF9231_1283

15. 2'-Deoxyuridine 5'-diphosphate:oxidized-thioredoxin, EC 1.17.4.1
   UDP + trdrd <=> dUDP + H2O + trdox  (cytosol)
   Genes: mev:Metev_0772 or gvh:HMPREF9231_0189 or jpo:G7058_09485 or gvg:HMPREF0421_21333

16. Thioredoxin Reductase (Nadph), EC 1.6.4.5, 1.8.1.9
   trdox + NADPH + H+ <=> trdrd + NADP  (cytosol)
   Genes: tvo:TVG1183005 or cmr:Cycma_1744 or tsm:ASU32_13775 or gvg:HMPREF0421_20118

17. 2'-Deoxycytidine diphosphate:oxidized-thioredoxin 2'-oxidoreductase, EC 1.17.4.1
   CDP + trdrd <=> H2O + dCDP + trdox  (cytosol)
   Genes: mev:Metev_0772 or gvh:HMPREF9231_0189 or jpo:G7058_09485 or gvg:HMPREF0421_21333

18. Cytidylate Kinase, EC 2.7.4.14, 2.7.4.25
   dCMP + ATP + H+ <=> dCDP + ADP  (cytosol)
   Genes: ske:Sked_19860

19. 5'-Nucleotidase (Dump), EC 3.1.3.5
   H2O + dUMP => Phosphate + Deoxyuridine  (cytosol)
   Genes: bih:BIP78_1623

20. Deoxycytidine aminohydrolase, EC 3.5.4.14, 3.5.4.5
   Deoxycytidine + H2O + H+ <=> Deoxyuridine + NH3  (cytosol)
   Genes: mcu:HMPREF0573_11778

21. Deoxythymidine Triphosphate:Dna Deoxynucleotidyltransferase (Dna-Directed), EC 2.7.7.7
   PPi => TTP  (cytosol)
   Genes: gvg:HMPREF0421_20519 or gvh:HMPREF9231_0991 or rto:RTO_01860 or gvh:HMPREF9231_0002 or gvh:HMPREF9231_1282 or sti:Sthe_0940 or hcv:FTV88_1571 or hho:HydHO_0530 or sphd:HY78_02190 or gvg:HMPREF0421_20044 or gvg:HMPREF0421_21184 or acg:AWM71_02820 or gvh:HMPREF9231_0826

22. CARBPSYN-RXN, EC 6.3.5.5
   H2CO3 + H2O + 2 ATP + L-Glutamine => Carbamoylphosphate + 2 ADP + Phosphate + L-Glutamate + 2 H+  (cytosol)
   Genes: gvh:HMPREF9231_0806 or gvg:HMPREF0421_20757 or haxi:HAALTHF_04080n

23. ASPCARBTRANS-RXN, EC 2.1.3.2
   L-Aspartate + Carbamoylphosphate => Phosphate + H+ + N-Carbamoyl-L-aspartate  (cytosol)
   Genes: gvg:HMPREF0421_20748

24. Dihydroorotase, EC 3.5.2.3
   N-Carbamoyl-L-aspartate + H+ <=> S-Dihydroorotate + H2O  (cytosol)
   Genes: gvg:HMPREF0421_20749

25. (S)-Dihydroorotate:Nad+ Oxidoreductase, EC 1.3.1.14, 1.3.3.2
   NAD + S-Dihydroorotate <=> NADH + H+ + Orotate  (cytosol)
   Genes: gvg:HMPREF0421_20752

26. OPRT, EC 2.4.2.10
   PPi + H+ + Orotidylic acid <=> Orotate + PRPP  (cytosol)
   Genes: bla:BLA_0674 or gvh:HMPREF9231_0811

27. (S)-dihydroorotate:quinone oxidoreductase, EC 1.3.5.2
   Chinone + S-Dihydroorotate <=> Quinol + Orotate  (cytosol)
   Genes: gvh:HMPREF9231_1161

28. Cytidylate Kinase, EC 2.7.4.14, 2.7.4.25
   CMP + ATP + H+ <=> CDP + ADP  (cytosol)
   Genes: ske:Sked_19860

29. P1,P4-Bis(5'-Uridyl)-Tetraphosphate Uridylohydrolase, EC 3.6.1.17
   UppppU + H2O => UTP + H+ + UMP  (cytosol)
   Genes: pas:Pars_2202

30. CTP aminohydrolase, EC 3.5.4.13
   H2O + CTP + H+ <=> NH3 + UTP  (cytosol)
   Genes: gvg:HMPREF0421_20194

31. CTP synthase, EC 6.3.4.2
   H2O + ATP + L-Glutamine + UTP => ADP + Phosphate + L-Glutamate + CTP + 2 H+  (cytosol)
   Genes: gvg:HMPREF0421_21084

32. Utp:Ammonia Ligase (Adp-Forming), EC 6.3.4.2
   ATP + NH3 + UTP => ADP + Phosphate + CTP + 2 H+  (cytosol)
   Genes: gvg:HMPREF0421_21084

33. UTP:RNA uridylyltransferase, EC 2.7.7.48, 2.7.7.52, 2.7.7.6
   PPi => UTP  (cytosol)
   Genes: gvg:HMPREF0421_21209 or gvh:HMPREF9231_0803 or gvg:HMPREF0421_21208 or gvg:HMPREF0421_21258

34. Ctp:Rna Cytidylyltransferase (Dna-Directed), EC 2.7.7.48, 2.7.7.6
   PPi => CTP  (cytosol)
   Genes: gvg:HMPREF0421_21209 or gvh:HMPREF9231_0803 or gvg:HMPREF0421_21208 or gvg:HMPREF0421_21258

35. Polyribonucleotide:Phosphate Uridylyltransferase, EC 2.7.7.8
   Phosphate => UDP  (cytosol)
   Genes: gvg:HMPREF0421_20335

36. Polyribonucleotide:Phosphate Cytidylyltransferase, EC 2.7.7.8
   Phosphate => CDP  (cytosol)
   Genes: gvg:HMPREF0421_20335

37. ATP:pseudouridine 5'-phosphotransferase, EC 2.7.1.83
   Pseudouridine + ATP <=> Pseudouridine 5'-phosphate + ADP + H+  (cytosol)
   Genes: gvg:HMPREF0421_21148

38. 5'-Nucleotidase (Dcmp), EC 3.1.3.-, 3.1.3.5
   H2O + dCMP => Phosphate + Deoxycytidine  (cytosol)
   Genes: bih:BIP78_1623

39. Cytidine-5'-Monophosphate Phosphohydrolase, EC 3.1.3.5, 3.1.3.91
   H2O + CMP => Phosphate + Cytidine  (cytosol)
   Genes: bih:BIP78_1623

40. Cytidine-5'-Monophosphate Phosphoribohydrolase, EC 3.2.2.10
   H2O + CMP <=> Cytosine + alpha-D-Ribose 5-phosphate  (cytosol)
   Genes: prag:EKN56_03970

Genes: gvg:HMPREF0421_20750, gvh:HMPREF9231_0805, gvg:HMPREF0421_20519, gvh:HMPREF9231_0991, rto:RTO_01860, gvh:HMPREF9231_0002, gvh:HMPREF9231_1282, sti:Sthe_0940, hcv:FTV88_1571, hho:HydHO_0530, sphd:HY78_02190, gvg:HMPREF0421_20044, gvg:HMPREF0421_21184, acg:AWM71_02820, gvh:HMPREF9231_0826, gvh:HMPREF9231_0806, gvg:HMPREF0421_20757, haxi:HAALTHF_04080n, ske:Sked_19860, gvg:HMPREF0421_20809, tvo:TVG1183005, cmr:Cycma_1744, tsm:ASU32_13775, gvg:HMPREF0421_20118, pas:Pars_2202, mcu:HMPREF0573_11778, gvg:HMPREF0421_20089, bla:BLA_0674, gvh:HMPREF9231_0811, psyt:DSAG12_03462, gvg:HMPREF0421_21209, gvh:HMPREF9231_0803, gvg:HMPREF0421_21208, gvg:HMPREF0421_21258, gvg:HMPREF0421_20749, gvh:HMPREF9231_1158, cst:CLOST_0588, gvg:HMPREF0421_20624, hadh:FRZ61_49710, mev:Metev_0772, gvh:HMPREF9231_0189, jpo:G7058_09485, gvg:HMPREF0421_21333, gvg:HMPREF0421_20335, gvg:HMPREF0421_20547, gvg:HMPREF0421_20194, gvh:HMPREF9231_1283, gvg:HMPREF0421_21148, gvg:HMPREF0421_20752, bih:BIP78_1623, gvh:HMPREF9231_1161, prag:EKN56_03970, gvg:HMPREF0421_21084, gvg:HMPREF0421_20748

Subsystem: Pyrimidine metabolism